Nitrotoluene degradation in Helicobacter pylori (strain B8)
Subsystem of Path2Models BMID000000141404, a genome-scale metabolic model of Helicobacter pylori (strain B8). It holds 1 reaction and 4 genes.
The model assigns no subsystems; reactions are grouped by the KEGG pathway of their KEGG reaction, so a group may be only a fragment of its pathway. Arrows are two-way because the pipeline did not curate directions.

- 2,4-Diamino-6-nitrotoluene <-> 2,4-Diamino-6-hydroxylaminotoluene in the intracellular. R08034 (EC 1.12.7.2, 1.12.99.6, 1.2.7.1, 1.2.7.4, 1.2.99.2, 2.1.1.245), encoded by HPB8_393 or HPB8_394 or HPB8_395 or HPB8_396.

Genes: HPB8_393, HPB8_394, HPB8_395, HPB8_396